iCW773 (xueliang20/MPECMM), a genome-scale metabolic model of Corynebacterium glutamicum ATCC 13032: subsystems with one or two reactions

Murein Recycling
1. N-Acetyl-D-glucosamine(anhydrous)N-Acetylmuramyl-tetrapeptide amidase (AGM4PApp)
   H2O + N-Acetyl-D-glucosamine(anhydrous)N-Acetylmuramyl-tetrapeptide → N-Acetyl-D-glucosamine(anhydrous)N-Acetylmuramic acid + L-alanine-D-glutamate-meso-2,6-diaminoheptanedioate-D-alanine  (cytosol)
   Genes: cg0789

Glutamate metabolism
1. glutamine synthetase (GLNS), EC 6.3.1.2
   ATP + Ammonium + L-Glutamate → H+ + ADP + Phosphate + L-Glutamine  (cytosol)
   Genes: cg2429 and cg2447
2. glutamate synthase (NADPH) (GLUSy), EC 1.4.1.13
   H+ + NADPH + 2-Oxoglutarate + L-Glutamine → NADP+ + 2 L-Glutamate  (cytosol)
   Genes: cg0229 and cg0230

Glyoxylate Metabolism
1. glycerate kinase (GLYCK), EC 2.7.1.31
   ATP + (R)-Glycerate → H+ + ADP + 3-Phospho-D-glycerate  (cytosol)
   Genes: cg2283

tRNA charging
1. tyrosyl-tRNA synthetase (TYRTRS), EC 6.1.1.1
   ATP + L-Tyrosine + tRNA(Tyr) → AMP + Diphosphate + L-Tyrosyl-tRNA(Tyr)  (cytosol)
   Genes: cg1594 and cgtRNA_3542

Biomass
1. cgl biomass objective function (ATCC13032) (CG_biomass cgl ATCC13032)
   47.7 ATP + 47.7 H2O + 0.098705 arabino + 0.01039 DNA + 0.05195 RNA c + 0.098705 peptid + 0.10598 mycoli + 0.029092 phosph + 0.54028 protein + 0.002679 soluble-pool + 0.062224 ions → 47.7 H+ + 47.7 ADP + 47.7 Phosphate + Biomass: total  (cytosol)

Fatty acid biosynthesis
1. Acetyl-CoA carboxylase (ACBCP)
   Acetyl-CoA + carboxybiotin-carboxyl-carrier protein ⇌ Malonyl-CoA + Holo-[carboxylase]  (cytosol)
2. Biotin carboxylase (BTNC), EC 6.3.4.14, 6.4.1.1
   ATP [cytosol] + H2O [cytosol] + CO2 [cytosol] + Holo-[carboxylase] [C] → 2 H+ [cytosol] + ADP [cytosol] + Phosphate [cytosol] + carboxybiotin-carboxyl-carrier protein [C]

Lipopolysaccharide Biosynthesis / Recycling
1. UDP-3-O-(3-hydroxymyristoyl)glucosamine acyltransferase (U23GAAT), EC 2.3.1.119
   (R)-3-Hydroxytetradecanoyl-[acyl-carrier protein] + UDP-3-O-(3-hydroxytetradecanoyl)-D-glucosamine → H+ + acyl carrier protein + UDP-2,3-bis(3-hydroxytetradecanoyl)glucosamine  (cytosol)
   Genes: cg1578 or cg2472 or cg3050 or cg3163 or cg3200
2. UDP-N-acetylglucosamine acyltransferase (UAGAAT), EC 2.3.1.129
   (R)-3-Hydroxytetradecanoyl-[acyl-carrier protein] + UDP-N-acetyl-D-glucosamine ⇌ acyl carrier protein + UDP-3-O-(3-hydroxytetradecanoyl)-N-acetylglucosamine  (cytosol)
   Genes: cg1578 or cg2472 or cg3050 or cg3163 or cg3200

Methylglyoxal Metabolism
1. hydroxyacylglutathione hydrolase (GLYOX), EC 3.1.2.6
   H2O + (R)-S-Lactoylglutathione → H+ + Reduced glutathione + D-Lactate  (cytosol)
   Genes: cg0071
2. lactoylglutathione lyase (LGTHL), EC 4.4.1.5
   Reduced glutathione + Methylglyoxal → (R)-S-Lactoylglutathione  (cytosol)
   Genes: cg1073